One subsystem of EMBL GEMs Mucispirillum schaedleri ASF457, a genome-scale metabolic model of Mucispirillum schaedleri ASF457: 22 reactions and 18 genes.
The model file names no subsystems; reactions are grouped by the subsystem or pathway that their identifiers have in BiGG, VMH, KEGG or MetaCyc, so a group may be only a fragment of its pathway.

reaction | equation | compartment | EC | gene rule | PMID
Carbamoyl-phosphate synthase (glutamine-hydrolysing) | 2 ATP + L-Glutamine + H2O + Bicarbonate → 2 ADP + Carbamoyl phosphate + L-Glutamate + 2 H+ + Phosphate | cytosol | 6.3.5.5 | WP_023276150.1 or WP_023276151.1 or (WP_023276150.1 and WP_023276151.1) or (WP_023276150.1 and WP_023276504.1) | -
Ornithine carbamoyltransferase | Carbamoyl phosphate + Ornithine ⇌ L-Citrulline + H+ + Phosphate | cytosol | 2.1.3.3 | WP_023275280.1 | -
Argininosuccinate synthase | L-Aspartate + ATP + L-Citrulline → AMP + N(omega)-(L-Arginino)succinate + H+ + Diphosphate | cytosol | 6.3.4.5 | WP_023275279.1 | -
Argininosuccinate lyase | N(omega)-(L-Arginino)succinate ⇌ L-Arginine + Fumarate | cytosol | 4.3.2.1 | WP_023274949.1 | -
N-acetylglutamate synthase | Acetyl-CoA + L-Glutamate → N-Acetyl-L-glutamate + CoA + H+ | cytosol | 2.3.1.1 | WP_023275167.1 or WP_023276269.1 | -
Acetylglutamate kinase | N-Acetyl-L-glutamate + ATP → N-Acetyl-L-glutamyl 5-phosphate + ADP | cytosol | 2.7.2.8 | WP_023275517.1 | -
N-acetyl-g-glutamyl-phosphate reductase | N-Acetyl-L-glutamate 5-semialdehyde + NADP+ + Phosphate ⇌ N-Acetyl-L-glutamyl 5-phosphate + H+ + NADPH | cytosol | 1.2.1.38 | WP_023275168.1 | -
Acetylornithine transaminase | N2-Acetyl-L-ornithine + 2-Oxoglutarate ⇌ N-Acetyl-L-glutamate 5-semialdehyde + L-Glutamate | cytosol | 2.6.1.11 | WP_023275281.1 | -
Glutamate 5-kinase | ATP + L-Glutamate → ADP + L-Glutamate 5-phosphate | cytosol | 2.7.2.11 | WP_023276237.1 | -
Glutamate-5-semialdehyde dehydrogenase | L-Glutamate 5-phosphate + H+ + NADPH → L-Glutamate 5-semialdehyde + NADP+ + Phosphate | cytosol | 1.2.1.41 | WP_023276238.1 | -
L-glutamate 5-semialdehyde dehydratase (spontaneous) | L-Glutamate 5-semialdehyde → 1-Pyrroline-5-carboxylate + H+ + H2O | cytosol | - | none (spontaneous) | -
Pyrroline-5-carboxylate reductase | 1-Pyrroline-5-carboxylate + 2 H+ + NADPH → NADP+ + L-Proline | cytosol | 1.5.1.2 | WP_081700835.1 | -
Pyrroline-5-carboxylate reductase(nadh) | 1-Pyrroline-5-carboxylate + 2 H+ + NADH → NAD+ + L-Proline | cytosol | 1.5.99.8 | WP_081700835.1 | -
2-keto-4-methylthiobutyrate transamination | L-Glutamate + 2-keto-4-methylthiobutyrate → 2-Oxoglutarate + L-Methionine | cytosol | 2.6.1.5, 2.6.1.57 | WP_023275782.1 | -
Ornithine transaminase | 2-Oxoglutarate + Ornithine → L-Glutamate + L-Glutamate 5-semialdehyde | cytosol | 2.6.1.13 | WP_023275281.1 | -
Putrescine Transaminase | 2-Oxoglutarate + Putrescine → 4-Aminobutanal + L-Glutamate | cytosol | 2.6.1.82 | - | -
Aminobutyraldehyde dehydrogenase | 4-Aminobutanal + H2O + NAD+ → 4-Aminobutanoate + 2 H+ + NADH | cytosol | 1.2.1.3 | WP_040636514.1 | -
5-methylthioribose kinase | 5-Methylthio-D-ribose + ATP → ADP + H+ + 5-Methylthio-5-deoxy-D-ribose 1-phosphate | cytosol | 2.7.1.100 | - | -
5-methylthioribose-1-phosphate isomerase | 5-Methylthio-5-deoxy-D-ribose 1-phosphate ⇌ 5-Methylthio-5-deoxy-D-ribulose 1-phosphate | cytosol | 5.3.1.23 | WP_023276493.1 | -
5-Methylthio-5-deoxy-D-ribulose 1-phosphate dehydratase | 5-Methylthio-5-deoxy-D-ribulose 1-phosphate → H2O + 2,3-diketo-5-methylthio-1-phosphopentane | cytosol | 4.2.1.109 | - | -
2,3-diketo-5-methylthio-1-phosphopentane degradation reaction | 3 H2O + 2 NAD+ + 2,3-diketo-5-methylthio-1-phosphopentane → Formate + 4 H+ + 2 NADH + Phosphate + 2-keto-4-methylthiobutyrate | cytosol | - | - | -
Ornithine cyclodeaminase | Ornithine → Ammonium + L-Proline | cytosol | 4.3.1.12 | WP_023276235.1 | -

Genes: WP_040636514.1, WP_023275517.1, WP_023275167.1, WP_023276269.1, WP_023275281.1, WP_023275168.1, WP_023274949.1, WP_023275279.1, WP_023276150.1, WP_023276151.1, WP_023276504.1, WP_023276238.1, WP_023276237.1, WP_023276493.1, WP_023275280.1, WP_023276235.1, WP_081700835.1, WP_023275782.1

Subsystem: Arginine and proline metabolism